One subsystem of manualGapfilling (sysbiolux/ISB705MetabolicNetworkModeling), a genome-scale metabolic model of Arabidopsis thaliana: 3 reactions and 10 genes.

- 3-Oxostearoyl-[acp] + H+_c + NADPH => 3-Hydroxyoctadecanoyl-[acp] + NADP+ in the unknownCompartment3. 3oxoacyl-acp reductase (c18:0), encoded by AT1G24360 or AT1G63380 or AT3G03980 or AT3G04000 or AT4G13180.
- 3-Hydroxyoctadecanoyl-[acp] => (2E)-Octadecenoyl-[acp] + H2O_c in the unknownCompartment3. 3hydroxyacyl-acp dehydratase (c18:0), encoded by PAS2 [AT5G10480] or AT2G22230 or AT5G10160.
- (2E)-Octadecenoyl-[acp] + H+_c + NADH => NAD+ + Octadecanoyl-[acyl-carrier protein] in the unknownCompartment3. rxn07579, encoded by CER10 [AT3G55360] or MOD1 [AT2G05990].

Genes: AT1G24360, AT1G63380, AT3G03980, AT3G04000, AT4G13180, PAS2, AT2G22230, AT5G10160, CER10, MOD1

Subsystem: Polyunsaturated fatty acid biosynthesis